One subsystem of Lactobacillus_reuteri_MM2_3_ (opencobra/cobratoolbox), a genome-scale metabolic model of Limosilactobacillus reuteri MM2-3: 5 reactions and 3 genes.

1. 4-(cytidine 5-diphospho)-2-C-methyl-D-erythritol kinase, EC 2.7.1.148
   ATP + 4-(cytidine 5-diphospho)-2-C-methyl-D-erythritol => H+ + ADP + 2-phospho-4-(cytidine 5-diphospho)-2-C-methyl-D-erythritol  (cytosol)
   Genes: 585517.3.peg.1603

2. 1-deoxy-D-xylulose 5-phosphate synthase, EC 2.2.1.7
   H+ + pyruvate + Glyceraldehyde 3-phosphate => CO2 + 1-deoxy-D-xylulose 5-phosphate  (cytosol)
   Genes: 585517.3.peg.871

3. geranylgeranyltranstransferase, EC 2.5.1.81
   Isopentenyl diphosphate + 2-trans,6-trans,10-trans-geranylgeranyl diphosphate(3-) => Diphosphate + all-trans-Pentaprenyl diphosphate  (cytosol)
   Genes: 585517.3.peg.1507

4. trans-pentaprenyltranstransferase, EC 2.5.1.-
   Isopentenyl diphosphate + all-trans-Pentaprenyl diphosphate => Diphosphate + all-trans-Hexaprenyl diphosphate  (cytosol)
   Genes: 585517.3.peg.1507

5. trans-hexaprenyltranstransferase, EC 2.5.1.-
   Isopentenyl diphosphate + all-trans-Hexaprenyl diphosphate => Diphosphate + all-trans-Heptaprenyl diphosphate  (cytosol)
   Genes: 585517.3.peg.1507

Genes: 585517.3.peg.1603, 585517.3.peg.871, 585517.3.peg.1507

Subsystem: Terpenoid backbone biosynthesis